Aminobenzoate degradation in Campylobacter jejuni subsp. jejuni NCTC 11168 = ATCC 700819
Subsystem of 192222.6 (emmamglass/ProbioticsAndWomensHealth), a genome-scale metabolic model of Campylobacter jejuni subsp. jejuni NCTC 11168 = ATCC 700819. It holds 7 reactions and 8 genes.
The model file names no subsystems; reactions are grouped by the subsystem or pathway that their identifiers have in BiGG, VMH, KEGG or MetaCyc, so a group may be only a fragment of its pathway.
Gene identifiers with a prefix, such as laca:LAC1533_1324, appear to be sequence matches in KEGG and can belong to other species.

1. Benzoyl phosphate phosphohydrolase (rxn01034_c), EC 3.6.1.7
   Benzoyl phosphate + H2O -> Benzoate + Phosphate + H+  (cytosol)
   Genes: laca:LAC1533_1324

2. Nitrile aminohydrolase (rxn03870_c), EC 3.5.5.1
   Cyanobenzene + 2 H2O <-> NH3 + Benzoate  (cytosol)
   Genes: cje:Cj1056c

3. Acylamide aminohydrolase (rxn03869_c), EC 3.5.1.4
   Benzamide + H2O -> NH3 + Benzoate  (cytosol)
   Genes: lagg:B0E33_10030 or vei:Veis_0353

4. 4-Nitrophenylphosphatase (rxn27618_c), EC 3.1.3.1, 3.1.3.2, 3.1.3.41
   4-Nitrophenyl phosphate + H2O <-> PNP + Phosphate  (cytosol)
   Genes: trd:THERU_05875

5. vanillin:NAD oxidoreductase (rxn03969_c), EC 1.2.1.67
   Vanillin + H2O + NAD <-> Vanillate + NADH + 2 H+  (cytosol)
   Genes: phr:C6569_00880

6. 4-Hydroxybenzoate Carboxy-Lyase (Phenol-Forming) (rxn00921_c), EC 4.1.1.61
   4-Hydroxybenzoate + H+ -> Phenol + CO2  (cytosol)
   Genes: cje:Cj0768c

7. (S)-2-Hydroxy-2-Phenylacetate:Acceptor 2-Oxidoreductase (rxn07479_c), EC 1.1.99.31
   (S)-Mandelate + FMN <-> Benzoylformate + FMNH2  (cytosol)
   Genes: bhm:D558_0941